Fructose and mannose metabolism in an organism or community that the file does not name
Subsystem of SRR9205559.asm1 (Gibbons-Lab/2021_microbiome_course_data), a genome-scale metabolic model of an organism or community that the file does not name. It holds 8 reactions and 11 genes.
The model file names no subsystems; reactions are grouped by the subsystem or pathway that their identifiers have in BiGG, VMH, KEGG or MetaCyc, so a group may be only a fragment of its pathway.

1. A6PAG
   ATP + D-Galactose => ADP + D-Galactose 6-phosphate + H+  (cytosol)
   Genes: k141_61_28

2. A6PAG2
   ATP + Beta D-Galactose => ADP + D-Galactose 6-phosphate + H+  (cytosol)
   Genes: k141_61_28

3. CD6P
   CTP + D-Fructose 6-phosphate => CDP + D-Fructose 1,6-bisphosphate + H+  (cytosol)
   Genes: k141_59_128

4. D Fructose 1 phosphate D glyceraldehyde 3 phosphate lyase (FBA2), EC 4.1.2.13
   D-Fructose 1-phosphate <=> Dihydroxyacetone phosphate + D-Glyceraldehyde  (cytosol)
   Genes: k141_79_38

5. ID6P
   D-Fructose 6-phosphate + ITP => D-Fructose 1,6-bisphosphate + H+ + IDP  (cytosol)
   Genes: k141_59_128

6. Mannose 1 phosphate guanylyltransferase (MAN1PT), EC 2.7.7.13
   GTP + H+ + D-Mannose 1-phosphate => GDP-D-mannose + Diphosphate  (cytosol)
   Genes: k141_49_61 or k141_77_121 or k141_77_154 or k141_79_95

7. D sorbitol dehydrogenase  D fructose producing (SBTD_D2), EC 1.1.1.14, 1.1.1.15
   NAD+ + D-Sorbitol => D-Fructose + H+ + NADH  (cytosol)
   Genes: k141_23_17 or k141_7_6 or k141_84_8 or k141_85_237

8. UTP:D-fructose-6-phosphate 1-phosphotransferase EC:2.7.1.11 (r0191)
   D-Fructose 6-phosphate + UTP => D-Fructose 1,6-bisphosphate + H+ + UDP  (cytosol)
   Genes: k141_59_128